Pathway: Biosynthesis of cofactors - Vibrio ziniensis (part 2 of 2)
KEGG pathway vzi01240
Organism: Vibrio ziniensis (Prokaryotes > Bacteria > other Gammaproteobacteria > Vibrio)
The steps and any description are KEGG's general ones. This genome's genes are matched to them by orthology.
Only part of this genome's gene assignments is listed here.

Biotin biosynthesis, pimeloyl-ACP/CoA => biotin (module M00123, complete in this genome):
3) 8-Amino-7-oxononanoate => 7,8-Diaminononanoate. S-Adenosyl-L-methionine + 8-Amino-7-oxononanoate <=> S-Adenosyl-4-methylthio-2-oxobutanoate + 7,8-Diaminononanoate (R03231, EC 2.6.1.62). Catalysed by adenosylmethionine---8-amino-7-oxononanoate aminotransferase: bioA (G5S32_09120).
4) 7,8-Diaminononanoate => Dethiobiotin. ATP + 7,8-Diaminononanoate + CO2 <=> ADP + Orthophosphate + Dethiobiotin (R03182, EC 6.3.3.3). Catalysed by dethiobiotin synthetase: bioD (G5S32_09100).
5) Dethiobiotin => Biotin. Dethiobiotin + Sulfur donor + 2 S-Adenosyl-L-methionine + 2 e- + 2 H+ <=> Biotin + 2 L-Methionine + 2 5'-Deoxyadenosine (R01078, EC 2.8.1.6). Catalysed by biotin synthase: bioB (G5S32_09115).

Adenine ribonucleotide biosynthesis, IMP => ADP,ATP (module M00049, complete in this genome):
1) IMP => N6-(1,2-Dicarboxyethyl)-AMP. GTP + IMP + L-Aspartate <=> GDP + Orthophosphate + N6-(1,2-Dicarboxyethyl)-AMP (R01135, EC 6.3.4.4). Catalysed by adenylosuccinate synthase: G5S32_01325.
2) N6-(1,2-Dicarboxyethyl)-AMP => AMP. N6-(1,2-Dicarboxyethyl)-AMP <=> Fumarate + AMP (R01083, EC 4.3.2.2). Catalysed by adenylosuccinate lyase: purB (G5S32_09045).
3) AMP => ADP. ATP + AMP <=> 2 ADP (R00127, EC 2.7.4.3). Catalysed by adenylate kinase: adk (G5S32_04085).
4) ADP => ATP. ATP + NDP <=> ADP + Nucleoside triphosphate (R00331, EC 2.7.4.6). Catalysed by nucleoside-diphosphate kinase: ndk (G5S32_03330).

Coenzyme A biosynthesis, pantothenate => CoA (module M00120, complete in this genome):
1) Pantothenate => D-4'-Phosphopantothenate. Reaction R03018.
2) D-4'-Phosphopantothenate => (R)-4'-Phosphopantothenoyl-L-cysteine. CTP + D-4'-Phosphopantothenate + L-Cysteine <=> CMP + Diphosphate + (R)-4'-Phosphopantothenoyl-L-cysteine (R04231, EC 6.3.2.5). Catalysed by phosphopantothenoylcysteine decarboxylase / phosphopantothenate---cysteine ligase: coaBC (G5S32_14150).
3) (R)-4'-Phosphopantothenoyl-L-cysteine => Pantetheine 4'-phosphate. (R)-4'-Phosphopantothenoyl-L-cysteine <=> Pantetheine 4'-phosphate + CO2 (R03269, EC 4.1.1.36). Catalysed by phosphopantothenoylcysteine decarboxylase / phosphopantothenate---cysteine ligase: coaBC.
4) Pantetheine 4'-phosphate => Dephospho-CoA. ATP + Pantetheine 4'-phosphate <=> Diphosphate + Dephospho-CoA (R03035, EC 2.7.7.3). Catalysed by pantetheine-phosphate adenylyltransferase: coaD (G5S32_14100).
5) Dephospho-CoA => CoA. ATP + Dephospho-CoA <=> ADP + CoA (R00130, EC 2.7.1.24). Catalysed by dephospho-CoA kinase: coaE (G5S32_02355).

Lipoic acid biosynthesis, plants and bacteria, octanoyl-ACP => dihydrolipoyl-E2/H (module M00881, complete in this genome):
1) Octanoyl-[acp] => [Lipoyl-carrier protein E2]-N6-octanoyl-L-lysine. Octanoyl-[acp] + Lipoyl-carrier protein E2 <=> [Lipoyl-carrier protein E2]-N6-octanoyl-L-lysine + Acyl-carrier protein (R12427, EC 2.3.1.181). Catalysed by lipoyl(octanoyl) transferase: lipB (G5S32_03875).
2) [Lipoyl-carrier protein E2]-N6-octanoyl-L-lysine => Enzyme N6-(dihydrolipoyl)lysine. [Lipoyl-carrier protein E2]-N6-octanoyl-L-lysine + [Fe-S] cluster scaffold protein carrying a [4Fe-4S]2+ cluster + 2 S-Adenosyl-L-methionine + 2 Reduced [2Fe-2S] ferredoxin + 8 H+ <=> Enzyme N6-(dihydrolipoyl)lysine + [Fe-S] cluster scaffold protein + 2 Hydrogen sulfide + 4 Fe2+ + 2 L-Methionine + 2 5'-Deoxyadenosine + 2 Oxidized [2Fe-2S] ferredoxin (R12423, EC 2.8.1.8). Catalysed by lipoyl synthase: lipA (G5S32_03870).
3) From the substrate of step 1: Octanoyl-[acp] => [Glycine cleavage system H]-N6-octanoyl-L-lysine. Octanoyl-[acp] + Glycine cleavage system H <=> [Glycine cleavage system H]-N6-octanoyl-L-lysine + Acyl-carrier protein (R12428, EC 2.3.1.181). Catalysed by lipoyl(octanoyl) transferase: lipB.
4) [Glycine cleavage system H]-N6-octanoyl-L-lysine => Dihydrolipoylprotein. [Glycine cleavage system H]-N6-octanoyl-L-lysine + [Fe-S] cluster scaffold protein carrying a [4Fe-4S]2+ cluster + 2 S-Adenosyl-L-methionine + 2 Reduced [2Fe-2S] ferredoxin + 8 H+ <=> Dihydrolipoylprotein + [Fe-S] cluster scaffold protein + 2 Hydrogen sulfide + 4 Fe2+ + 2 L-Methionine + 2 5'-Deoxyadenosine + 2 Oxidized [2Fe-2S] ferredoxin (R12424, EC 2.8.1.8). Catalysed by lipoyl synthase: lipA.

De novo pyrimidine biosynthesis, glutamine (+ PRPP) => UMP (module M00051, partly present):
1) L-Glutamine => Carbamoyl phosphate. 2 ATP + L-Glutamine + HCO3- + H2O <=> 2 ADP + Orthophosphate + L-Glutamate + Carbamoyl phosphate (R00575, EC 6.3.5.5). Catalysed by carbamoyl-phosphate synthase large subunit: carB (G5S32_11885); carbamoyl-phosphate synthase small subunit: carA (G5S32_11890).
2) Carbamoyl phosphate => N-Carbamoyl-L-aspartate. Carbamoyl phosphate + L-Aspartate <=> Orthophosphate + N-Carbamoyl-L-aspartate (R01397, EC 2.1.3.2). Catalysed by aspartate carbamoyltransferase catalytic subunit: pyrB (G5S32_01765).
3) N-Carbamoyl-L-aspartate => (S)-Dihydroorotate. (S)-Dihydroorotate + H2O <=> N-Carbamoyl-L-aspartate (R01993, EC 3.5.2.3). Catalysed by dihydroorotase: pyrC (G5S32_16290).
4) (S)-Dihydroorotate => Orotate. (S)-Dihydroorotate + Quinone <=> Orotate + Hydroquinone (R01868, EC 1.3.5.2). Catalysed by dihydroorotate dehydrogenase: pyrD (G5S32_06980).
5) Orotate + 5-Phospho-alpha-D-ribose 1-diphosphate => Orotidine 5'-phosphate. Orotidine 5'-phosphate + Diphosphate <=> Orotate + 5-Phospho-alpha-D-ribose 1-diphosphate (R01870, EC 2.4.2.10). Catalysed by orotate phosphoribosyltransferase: pyrE (G5S32_14175).
6) Orotidine 5'-phosphate => UMP. Orotidine 5'-phosphate <=> UMP + CO2 (R00965, EC 4.1.1.23). Catalysed by orotidine-5'-phosphate decarboxylase: pyrF (G5S32_04565).

Pimeloyl-ACP biosynthesis, BioC-BioH pathway, malonyl-ACP => pimeloyl-ACP (module M00572, partly present):
1) Malonyl-[acyl-carrier protein] => Malonyl-[acp] methyl ester. S-Adenosyl-L-methionine + Malonyl-[acyl-carrier protein] <=> S-Adenosyl-L-homocysteine + Malonyl-[acp] methyl ester (R09543, EC 2.1.1.197). Catalysed by malonyl-CoA O-methyltransferase: bioC (G5S32_09105).
2) Malonyl-[acp] methyl ester => 3-Ketoglutaryl-[acp] methyl ester. Malonyl-[acp] methyl ester + Malonyl-[acyl-carrier protein] <=> 3-Ketoglutaryl-[acp] methyl ester + CO2 + Acyl-carrier protein (R10115, EC 2.3.1.179, 2.3.1.41). Catalysed by 3-oxoacyl-[acyl-carrier-protein] synthase I: G5S32_09340; 3-oxoacyl-[acyl-carrier-protein] synthase II: G5S32_09520, fabF (G5S32_09855).
3) 3-Ketoglutaryl-[acp] methyl ester => 3-Hydroxyglutaryl-[acp] methyl ester. Reaction R10116.
4) 3-Hydroxyglutaryl-[acp] methyl ester => Enoylglutaryl-[acp] methyl ester. 3-Hydroxyglutaryl-[acp] methyl ester <=> Enoylglutaryl-[acp] methyl ester + H2O (R10117, EC 4.2.1.59). Catalysed by 3-hydroxyacyl-[acyl-carrier-protein] dehydratase: fabZ (G5S32_11200).
5) Enoylglutaryl-[acp] methyl ester => Glutaryl-[acp] methyl ester. Reaction R10118.
6) Glutaryl-[acp] methyl ester => 3-Ketopimeloyl-[acp] methyl ester. Glutaryl-[acp] methyl ester + Malonyl-[acyl-carrier protein] <=> 3-Ketopimeloyl-[acp] methyl ester + CO2 + Acyl-carrier protein (R10119, EC 2.3.1.179, 2.3.1.41). Catalysed by 3-oxoacyl-[acyl-carrier-protein] synthase I: G5S32_09340; 3-oxoacyl-[acyl-carrier-protein] synthase II: G5S32_09520, fabF.
7) 3-Ketopimeloyl-[acp] methyl ester => 3-Hydroxypimeloyl-[acp] methyl ester. Reaction R10120.
8) 3-Hydroxypimeloyl-[acp] methyl ester => Enoylpimeloyl-[acp] methyl ester. 3-Hydroxypimeloyl-[acp] methyl ester <=> Enoylpimeloyl-[acp] methyl ester + H2O (R10121, EC 4.2.1.59). Catalysed by 3-hydroxyacyl-[acyl-carrier-protein] dehydratase: fabZ.
9) Enoylpimeloyl-[acp] methyl ester => Pimeloyl-[acyl-carrier protein] methyl ester. Reaction R10122.
10) Pimeloyl-[acyl-carrier protein] methyl ester => Pimeloyl-[acyl-carrier protein]. Pimeloyl-[acyl-carrier protein] methyl ester + H2O <=> Pimeloyl-[acyl-carrier protein] + Methanol (R09725, EC 3.1.1.85). Catalysed by pimeloyl-[acyl-carrier protein] methyl ester esterase: bioH (G5S32_00775).

NAD biosynthesis, aspartate => quinolinate => NAD (module M00115, partly present):
1) L-Aspartate => Iminoaspartate. L-Aspartate + Oxygen <=> Iminoaspartate + Hydrogen peroxide (R00481, EC 1.4.3.16). Catalysed by L-aspartate oxidase: nadB (G5S32_02165).
2) Iminoaspartate => Quinolinate. Quinolinate + 2 H2O + Orthophosphate <=> Iminoaspartate + Glycerone phosphate (R04292, EC 2.5.1.72). Catalysed by quinolinate synthase: nadA (G5S32_04945).
3) Quinolinate => Nicotinate D-ribonucleotide. Nicotinate D-ribonucleotide + Diphosphate + CO2 <=> Quinolinate + 5-Phospho-alpha-D-ribose 1-diphosphate (R03348, EC 2.4.2.19). Catalysed by nicotinate-nucleotide pyrophosphorylase (carboxylating): nadC (G5S32_02380).
4) Nicotinate D-ribonucleotide => Deamino-NAD+. Reaction R03005.
5) Deamino-NAD+ => NAD+. ATP + Deamino-NAD+ + Ammonia <=> AMP + Diphosphate + NAD+ (R00189, EC 6.3.1.5). Catalysed by NAD+ synthase: nadE (G5S32_16195).

Molybdenum cofactor biosynthesis, GTP => molybdenum cofactor (module M00880, partly present):
1) GTP => (8S)-3',8-Cyclo-7,8-dihydroguanosine 5'-triphosphate. GTP + S-Adenosyl-L-methionine + Reduced acceptor <=> (8S)-3',8-Cyclo-7,8-dihydroguanosine 5'-triphosphate + 5'-Deoxyadenosine + L-Methionine + Acceptor (R09394, EC 4.1.99.22). Catalysed by GTP 3',8-cyclase: moaA (G5S32_04265).
2) (8S)-3',8-Cyclo-7,8-dihydroguanosine 5'-triphosphate => Precursor Z. (8S)-3',8-Cyclo-7,8-dihydroguanosine 5'-triphosphate + H2O <=> Precursor Z + Diphosphate (R11372, EC 4.6.1.17). Catalysed by cyclic pyranopterin monophosphate synthase: moaC (G5S32_04275).
3) Precursor Z => Molybdopterin. Precursor Z + 2 Thiocarboxy-[sulfur-carrier protein] <=> Molybdopterin + 2 Sulfur-carrier protein (R09395, EC 2.8.1.12). Catalysed by molybdopterin synthase catalytic subunit: moaE (G5S32_04285).
4) Molybdopterin => Adenylated molybdopterin. ATP + Molybdopterin <=> Diphosphate + Adenylated molybdopterin (R09726, EC 2.7.7.75). Catalysed by molybdopterin adenylyltransferase: moaB (G5S32_04270).
5) Adenylated molybdopterin => Molybdoenzyme molybdenum cofactor. Reaction R09735.

Pyrimidine ribonucleotide biosynthesis, UMP => UDP/UTP,CDP/CTP (module M00052, partly present):
1) UMP <=> UDP. ATP + UMP <=> ADP + UDP (R00158, EC 2.7.4.22). Catalysed by uridylate kinase: pyrH (G5S32_11245).
2) UDP <=> UTP. ATP + UDP <=> ADP + UTP (R00156, EC 2.7.4.6). Catalysed by nucleoside-diphosphate kinase: ndk.
3) UTP => CTP. Reaction R00571 or R00573.
4) CTP <=> CDP. ATP + CDP <=> ADP + CTP (R00570, EC 2.7.4.6). Catalysed by nucleoside-diphosphate kinase: ndk.

Further reactions:
* Uroporphyrinogen III => Precorrin 2. 2 S-Adenosyl-L-methionine + Uroporphyrinogen III <=> 2 S-Adenosyl-L-homocysteine + Precorrin 2 (R03194, EC 2.1.1.107). Catalysed by uroporphyrin-III C-methyltransferase: cobA (G5S32_01525), cobA (G5S32_07760), cobA (G5S32_09160), cobA (G5S32_21345).
* Cobalt-sirohydrochlorin => Cobalt-factor III. Cobalt-sirohydrochlorin + S-Adenosyl-L-methionine <=> Cobalt-factor III + S-Adenosyl-L-homocysteine (R05808, EC 2.1.1.151). Catalysed by precorrin-2/cobalt-factor-2 C20-methyltransferase: G5S32_07590.
* Cobalt-precorrin 6 => Cobalt-dihydro-precorrin 6. Cobalt-precorrin 6 + NADH + H+ <=> Cobalt-dihydro-precorrin 6 + NAD+ (R05812, EC 1.3.1.106). Catalysed by precorrin-6A/cobalt-precorrin-6A reductase: cobK (G5S32_07600).
* Cobalt-precorrin 8 <=> Cobyrinate (R05814, EC 5.4.99.60). Catalysed by precorrin-8X/cobalt-precorrin-8 methylmutase: G5S32_07635.
* Cobyrinate => Cob(II)yrinate a,c diamide. Cobyrinate + 2 L-Glutamine + 2 ATP + 2 H2O <=> Cob(II)yrinate a,c diamide + 2 L-Glutamate + 2 ADP + 2 Orthophosphate (R05815, EC 6.3.5.11). Catalysed by cobyrinic acid a,c-diamide synthase: G5S32_07645.
* Precorrin 2 => Precorrin 3A. S-Adenosyl-L-methionine + Precorrin 2 <=> S-Adenosyl-L-homocysteine + Precorrin 3A + H+ (R03948, EC 2.1.1.130). Catalysed by precorrin-2/cobalt-factor-2 C20-methyltransferase: G5S32_07590.
* Precorrin 6X => Precorrin 6Y. Precorrin 6Y + NADP+ <=> Precorrin 6X + NADPH + H+ (R05150, EC 1.3.1.54). Catalysed by precorrin-6A/cobalt-precorrin-6A reductase: cobK.
* Precorrin 8X <=> Hydrogenobyrinate (R05177, EC 5.4.99.61). Catalysed by precorrin-8X/cobalt-precorrin-8 methylmutase: G5S32_07635.
* Hydrogenobyrinate => Hydrogenobyrinate a,c diamide. Hydrogenobyrinate + 2 L-Glutamine + 2 ATP + 2 H2O <=> Hydrogenobyrinate a,c diamide + 2 Orthophosphate + 2 L-Glutamate + 2 ADP (R05224, EC 6.3.5.9). Catalysed by cobyrinic acid a,c-diamide synthase: G5S32_07645.
* Coproporphyrin III => Fe-coproporphyrin III. Fe-coproporphyrin III + 2 H+ <=> Coproporphyrin III + Fe2+ (R11329, EC 4.99.1.9). Catalysed by protoporphyrin/coproporphyrin ferrochelatase: hemH.
* D-Glucose 1-phosphate => UDP-glucose. UTP + D-Glucose 1-phosphate <=> Diphosphate + UDP-glucose (R00289, EC 2.7.7.9). Catalysed by UTP--glucose-1-phosphate uridylyltransferase: galU (G5S32_13025).
* 3-Methyl-2-oxobutanoic acid => 2-Dehydropantoate. 5,10-Methylenetetrahydrofolate + 3-Methyl-2-oxobutanoic acid + H2O <=> Tetrahydrofolate + 2-Dehydropantoate (R01226, EC 2.1.2.11). Catalysed by 3-methyl-2-oxobutanoate hydroxymethyltransferase: panB (G5S32_02460).
* Thiamin monophosphate => Thiamine. Thiamin monophosphate + H2O <=> Thiamine + Orthophosphate (R02135, EC 3.1.3.1). Catalysed by alkaline phosphatase: G5S32_06305, G5S32_16860.
* (R)-Pantoate + beta-Alanine => Pantothenate. ATP + (R)-Pantoate + beta-Alanine <=> AMP + Diphosphate + Pantothenate (R02473, EC 6.3.2.1). Catalysed by pantoate--beta-alanine ligase: panC (G5S32_02455).
* 8-Amino-7-(carboxyamino)nonanoate => Dethiobiotin. 8-Amino-7-(carboxyamino)nonanoate + ATP <=> Dethiobiotin + ADP + Orthophosphate (R12934, EC 6.3.3.3). Catalysed by dethiobiotin synthetase: bioD.
* 5,10-Methylenetetrahydrofolate <=> 5,10-Methenyltetrahydrofolate. 5,10-Methylenetetrahydrofolate + NADP+ <=> 5,10-Methenyltetrahydrofolate + NADPH (R01220, EC 1.5.1.5). Catalysed by methylenetetrahydrofolate dehydrogenase (NADP+) / methenyltetrahydrofolate cyclohydrolase: folD (G5S32_09925).
* 5,10-Methenyltetrahydrofolate <=> 10-Formyltetrahydrofolate. 5,10-Methenyltetrahydrofolate + H2O <=> 10-Formyltetrahydrofolate + H+ (R01655, EC 3.5.4.9). Catalysed by methylenetetrahydrofolate dehydrogenase (NADP+) / methenyltetrahydrofolate cyclohydrolase: folD.
* gamma-L-Glutamyl-L-cysteine => Glutathione. ATP + gamma-L-Glutamyl-L-cysteine + Glycine <=> ADP + Orthophosphate + Glutathione (R00497, EC 6.3.2.3). Catalysed by glutathione synthase: gshB (G5S32_12640).
* Chorismate => 4-Amino-4-deoxychorismate. Chorismate + L-Glutamine <=> 4-Amino-4-deoxychorismate + L-Glutamate (R01716, EC 2.6.1.85). Catalysed by para-aminobenzoate synthetase component I: pabB (G5S32_08035).
* 4-Amino-4-deoxychorismate => 4-Aminobenzoate. 4-Amino-4-deoxychorismate <=> 4-Aminobenzoate + Pyruvate (R05553, EC 4.1.3.38). Catalysed by 4-amino-4-deoxychorismate lyase: pabC (G5S32_09850).
* Phylloquinone => Phylloquinol. Phylloquinone + NADH + H+ <=> Phylloquinol + NAD+ (R03816, EC 1.6.5.2). Catalysed by NAD(P)H dehydrogenase (quinone): wrbA (G5S32_10760).
* GTP => 7,8-Dihydroneopterin 3'-triphosphate. GTP + H2O <=> 7,8-Dihydroneopterin 3'-triphosphate + Formate (R00424, EC 3.5.4.16). Catalysed by GTP cyclohydrolase IA: folE.
* 7,8-Dihydroneopterin 3'-triphosphate => 6-Pyruvoyltetrahydropterin. 7,8-Dihydroneopterin 3'-triphosphate <=> 6-Pyruvoyltetrahydropterin + Triphosphate (R04286, EC 4.2.3.12). Catalysed by 6-pyruvoyltetrahydropterin/6-carboxytetrahydropterin synthase: queD (G5S32_08085).
* Menaquinone => Menaquinol. Menaquinone + H+ + NADH <=> Menaquinol + NAD+ (R02964, EC 1.6.5.2). Catalysed by NAD(P)H dehydrogenase (quinone): wrbA.
* NAD+ => NADP+. ATP + NAD+ <=> ADP + NADP+ (R00104, EC 2.7.1.23). Catalysed by NAD+ kinase: nadK (G5S32_03560).
* Dihydrofolate <=> Folate. Dihydrofolate + NAD+ <=> Folate + NADH + H+ (R02235, EC 1.5.1.3). Catalysed by dihydrofolate reductase: folA.
* Folate => Tetrahydrofolate. Tetrahydrofolate + 2 NAD+ <=> Folate + 2 NADH + 2 H+ (R00937, EC 1.5.1.3). Catalysed by dihydrofolate reductase: folA.
* Tetrahydrofolate <=> THF-L-glutamate. ATP + Tetrahydrofolate + L-Glutamate <=> ADP + Orthophosphate + THF-L-glutamate (R00942, EC 6.3.2.17). Catalysed by dihydrofolate synthase / folylpolyglutamate synthase: folC.
* Folate => Tetrahydrofolate. Tetrahydrofolate + 2 NADP+ <=> Folate + 2 NADPH + 2 H+ (R00940, EC 1.5.1.3). Catalysed by dihydrofolate reductase: folA.
* Dihydrofolate <=> Folate. Dihydrofolate + NADP+ <=> Folate + NADPH + H+ (R02236, EC 1.5.1.3). Catalysed by dihydrofolate reductase: folA.
* UDP-glucuronate <=> UDP-D-galacturonate (R01385, EC 5.1.3.6). Catalysed by UDP-glucuronate 4-epimerase: G5S32_13950.
* 4-Amino-5-hydroxymethyl-2-methylpyrimidine => 4-Amino-2-methyl-5-(phosphooxymethyl)pyrimidine. ATP + 4-Amino-5-hydroxymethyl-2-methylpyrimidine <=> ADP + 4-Amino-2-methyl-5-(phosphooxymethyl)pyrimidine (R03471, EC 2.7.1.49). Catalysed by hydroxymethylpyrimidine/phosphomethylpyrimidine kinase: thiD.
* Enzyme N6-(dihydrolipoyl)lysine <=> Enzyme N6-(lipoyl)lysine. Enzyme N6-(dihydrolipoyl)lysine + NAD+ <=> Enzyme N6-(lipoyl)lysine + NADH + H+ (R07618, EC 1.8.1.4). Catalysed by dihydrolipoyl dehydrogenase: lpdA (G5S32_02425).
* L-Methionine => S-Adenosyl-L-methionine. Orthophosphate + Diphosphate + S-Adenosyl-L-methionine <=> ATP + L-Methionine + H2O (R00177, EC 2.5.1.6). Catalysed by S-adenosylmethionine synthetase: metK (G5S32_12615).
* Nicotinamide => Nicotinate. Nicotinamide + H2O <=> Nicotinate + Ammonia (R01268, EC 3.5.1.19). Catalysed by nicotinamidase/pyrazinamidase: pncA (G5S32_19690).
* Nicotinate => Nicotinate D-ribonucleotide. Nicotinate D-ribonucleotide + Diphosphate + ADP + Orthophosphate <=> Nicotinate + 5-Phospho-alpha-D-ribose 1-diphosphate + ATP + H2O + H+ (R01724, EC 6.3.4.21). Catalysed by nicotinate phosphoribosyltransferase: pncB (G5S32_17645).
* Cob(I)alamin => Cobamide coenzyme. ATP + Cob(I)alamin <=> Triphosphate + Cobamide coenzyme (R01492, EC 2.5.1.17). Catalysed by cob(I)alamin adenosyltransferase: cobO.
* Octanoic acid => [Lipoyl-carrier protein E2]-N6-octanoyl-L-lysine. ATP + Octanoic acid + Lipoyl-carrier protein E2 <=> [Lipoyl-carrier protein E2]-N6-octanoyl-L-lysine + AMP + Diphosphate (R12429, EC 6.3.1.20). Catalysed by lipoate---protein ligase: G5S32_17620.
* 7,8-Dihydrobiopterin => Tetrahydrobiopterin. Tetrahydrobiopterin + NADP+ <=> 7,8-Dihydrobiopterin + NADPH + H+ (R11765, EC 1.5.1.3). Catalysed by dihydrofolate reductase: folA.
* THF-polyglutamate <=> THF-polyglutamate. ATP + THF-polyglutamate(n) + L-Glutamate <=> ADP + Orthophosphate + THF-polyglutamate(n+1) (R04241, EC 6.3.2.17). Catalysed by dihydrofolate synthase / folylpolyglutamate synthase: folC.

Modules complete in this genome:
* Riboflavin biosynthesis, plants and bacteria, GTP => riboflavin/FMN/FAD (M00125)
* Tetrahydrofolate biosynthesis, GTP => THF (M00126)
* Thiamine biosynthesis, prokaryotes, AIR (+ DXP/tyrosine) => TMP/TPP (M00127)
* Adenine ribonucleotide biosynthesis, IMP => ADP,ATP (M00049)
* Menaquinone biosynthesis, chorismate (+ polyprenyl-PP) => menaquinol (M00116)
* Ubiquinone biosynthesis, prokaryotes, chorismate (+ polyprenyl-PP) => ubiquinol (M00117)
* Coenzyme A biosynthesis, pantothenate => CoA (M00120)
* Heme biosynthesis, plants and bacteria, glutamate => heme (M00121)
* Cobalamin biosynthesis, cobyrinate a,c-diamide => cobalamin (M00122)
* Biotin biosynthesis, pimeloyl-ACP/CoA => biotin (M00123)
* Pyridoxal phosphate biosynthesis, erythrose-4P => pyridoxal-P (M00124)
* Lipoic acid biosynthesis, plants and bacteria, octanoyl-ACP => dihydrolipoyl-E2/H (M00881)
